Folate biosynthesis in Gardnerella vaginalis
Subsystem of 2702.149 (emmamglass/Gardnerella_Pangenome), a genome-scale metabolic model of Gardnerella vaginalis. It holds 10 reactions and 5 genes.
The model file names no subsystems; reactions are grouped by the subsystem or pathway that their identifiers have in BiGG, VMH, KEGG or MetaCyc, so a group may be only a fragment of its pathway.
Identifiers like rha:RHA1_ro06665 are KEGG genes, often of other species, which seem to stand in for this genome's matching genes.

reaction | equation | compartment | EC | gene rule | PMID
Aminodeoxychorismate Synthase | L-Glutamine + Chorismate <-> ADC + L-Glutamate | cytosol | 2.6.1.85 | rha:RHA1_ro06665 or hco:LOKO_02855 | -
Folylpolyglutamate synthase | ATP + L-Glutamate + Tetrahydrofolate <-> THF-L-glutamate + ADP + Phosphate + H+ | cytosol | 6.3.2.17 | gvg:HMPREF0421_21186 | -
Tetrahydrofolyl-[Glu](n):L-glutamate gamma-ligase (ADP-forming) | ATP + L-Glutamate <-> ADP + Phosphate + THF-L-glutamate | cytosol | 6.3.2.17 | gvg:HMPREF0421_21186 | -
7,8-dihydrofolate synthetase | Dihydropteroate + ATP + L-Glutamate -> Dihydrofolate + ADP + Phosphate + H+ | cytosol | 6.3.2.12, 6.3.2.17 | gvg:HMPREF0421_21186 | -
Gtp 8,9-Hydrolase | H2O + GTP -> Formamidopyrimidine nucleoside triphosphate + H+ | cytosol | 3.5.4.16 | fmo:C4N19_01830 | -
Formamidopyrimidine Nucleoside Triphosphate Amidohydrolase | H2O + Formamidopyrimidine nucleoside triphosphate <-> 2,5-Diaminopyrimidine nucleoside triphosphate + Formate + H+ | cytosol | 3.5.4.16 | fmo:C4N19_01830 | -
2,5-Diaminopyrimidine Nucleoside Triphosphate Mutase | 2,5-Diaminopyrimidine nucleoside triphosphate <-> 2,5-Diamino-6-(5'-triphosphoryl-3',4'-trihydroxy-2'-oxopentyl)- amino-4-oxopyrimidine | cytosol | 3.5.4.16 | fmo:C4N19_01830 | -
2-Amino-4-Hydroxy-6-(Erythro-1,2,3-Trihydroxypropyl) Dihydropteridine Triphosphate Hydrolase | 2,5-Diamino-6-(5'-triphosphoryl-3',4'-trihydroxy-2'-oxopentyl)- amino-4-oxopyrimidine -> 7,8-Dihydroneopterin 3'-triphosphate + H2O | cytosol | 3.5.4.16 | fmo:C4N19_01830 | -
Dihydroneopterin Aldolase | Dihydroneopterin <-> Glycolaldehyde + 6-hydroxymethyl dihydropterin | cytosol | 4.1.2.25 | gvh:HMPREF9231_1112 | -
2-amino-4-hydroxy-6-hydroxymethyldihydropteridine diphosphokinase | 6-hydroxymethyl dihydropterin + ATP <-> 2-Amino-4-hydroxy-6-hydroxymethyl-7-8-dihydropteridinediphosphate + AMP + 2 H+ | cytosol | 2.7.6.3 | gvh:HMPREF9231_1112 | -